1896975.0 (lanl/friendlyNets): Fructose and mannose metabolism
Organism: Bacteroides sp. CAG:1060_57_27
5 reactions and 5 genes.
The model file names no subsystems; reactions are grouped by the subsystem or pathway that their identifiers have in BiGG, VMH, KEGG or MetaCyc, so a group may be only a fragment of its pathway.

- D-fructose-1-phosphate <=> D-Glyceraldehyde + Glycerone-phosphate in the cytosol. D-Fructose 1-phosphate D-glyceraldehyde-3-phosphate-lyase (EC 4.1.2.13), encoded by OKZ02851.1.
- Sorbitol + NAD <=> D-Fructose + NADH + H+ in the cytosol. D-Glucitol:NAD+ 2-oxidoreductase (EC 1.1.1.124, 1.1.1.138, 1.1.1.14), encoded by OKZ03293.1.
- D-mannose-6-phosphate <=> D-Mannose1-phosphate in the cytosol. D-Mannose 6-phosphate 1,6-phosphomutase (EC 5.4.2.8), encoded by OKZ02235.1 or OKZ04752.1.
- GTP + D-Mannose1-phosphate => GDP-mannose + PPi in the cytosol. GTP:alpha-D-mannose-1-phosphate guanylyltransferase (EC 2.7.7.13), encoded by OKZ03857.1.
- GDP + D-Mannose1-phosphate => Phosphate + GDP-mannose in the cytosol. GDP:D-mannose-1-phosphate guanylyltransferase (EC 2.7.7.22), encoded by OKZ03857.1.